One subsystem of GCA_900447045.1 (dienerlab/2026_strain_course), a genome-scale metabolic model of an organism or community that the file does not name: 8 reactions and 3 genes.

1. 3alpha-Hydroxy-5beta-cholanate:NAD+ oxidoreductase, EC 1.1.1.52
   NAD + Lithocholate <=> H+ + NADH + 3-Oxo-5beta-cholanate  (cytosol)

2. BAI3OXO-OXRED-RXN, EC 1.3.1.115
   NAD + 3-dehydrocholoyl-CoA => H+ + NADH + 3-dehydro-delta4-choloyl-CoA  (cytosol)
   Genes: UAWH01000014_1_418 or UAWH01000014_1_960

3. 3-dehydro-bile acid Δ4,6-reductase, EC 1.3.1.116
   H+ + NADH + 12alpha-Hydroxy-3-oxochola-4,6-dienoate => NAD + 12-alpha-hydroxy-3 oxochol-4-enoate  (cytosol)
   Genes: UAWH01000014_1_418 or UAWH01000014_1_960

4. rxn43871_c0, EC 1.3.1.114
   H+ + NADH + 12-alpha-hydroxy-3 oxochol-4-enoate => NAD + (5beta,12alpha)-12-hydroxy-3-oxocholan-24-oate  (cytosol)
   Genes: UAWH01000019_1_65

5. 3alpha-hydroxycholanate dehydrogenase (NAD+) utilizing DCA
   NAD + Deoxycholate <=> H+ + NADH + (5beta,12alpha)-12-hydroxy-3-oxocholan-24-oate  (cytosol)

6. 3-oxocholoyl-CoA 4-desaturase, EC 1.3.1.115
   NAD + 3-dehydrochenodeoxycholoyl-CoA <=> H+ + NADH + 7alpha-hydroxy-3-oxochol-4-en-24-oyl-CoA  (cytosol)
   Genes: UAWH01000014_1_418 or UAWH01000014_1_960

7. 3-dehydro-bile acid Δ4,6-reductase, EC 1.3.1.116
   H+ + NADH + 3-oxochol-4,6-dienoate-c0 => NAD + 3-oxochol-4-en-24-oate-c0  (cytosol)
   Genes: UAWH01000014_1_418 or UAWH01000014_1_960

8. 3-dehydro-bile acid Δ4,6-reductase, EC 1.3.1.114
   H+ + NADH + 3-oxochol-4-en-24-oate-c0 => NAD + 3-Oxo-5beta-cholanate  (cytosol)
   Genes: UAWH01000019_1_65

Genes: UAWH01000014_1_418, UAWH01000014_1_960, UAWH01000019_1_65

Subsystem: BAI-PWY